# Propanoate metabolism - Marinobacter sp. CP1
KEGG pathway mari00640
Organism: Marinobacter sp. CP1 (Prokaryotes > Bacteria > other Gammaproteobacteria > Marinobacter)
Derived from the reference map by orthology, which does not show that the pathway is active here.
Class: Metabolism > Carbohydrate metabolism

[Methylcitrate cycle (module M00982, complete in this genome)]
Step 1: Oxaloacetate + Propanoyl-CoA <=> 2-Methylcitrate. 2-Methylcitrate + CoA <=> Propanoyl-CoA + Oxaloacetate + H2O (R00931, EC 2.3.3.5). Catalysed by 2-methylcitrate synthase: ACP86_00160.
Step 2: 2-Methylcitrate => 2-Methyl-trans-aconitate. 2-Methylcitrate <=> 2-Methyl-trans-aconitate + H2O (R11263, EC 4.2.1.117). Catalysed by 2-methylcitrate dehydratase (2-methyl-trans-aconitate forming): ACP86_00155.
Step 3: 2-Methyl-trans-aconitate <=> (Z)-But-2-ene-1,2,3-tricarboxylate (R11264, EC 5.3.3.-). Catalysed by 2-methylaconitate isomerase: ACP86_00150.
  Alternative to steps 2-3: 2-Methylcitrate => (Z)-But-2-ene-1,2,3-tricarboxylate. 2-Methylcitrate <=> (Z)-But-2-ene-1,2,3-tricarboxylate + H2O (R04424, EC 4.2.1.79). Catalysed by 2-methylcitrate dehydratase: prpD (ACP86_00130).
Step 4: (Z)-But-2-ene-1,2,3-tricarboxylate <=> (2S,3R)-3-Hydroxybutane-1,2,3-tricarboxylate. (2S,3R)-3-Hydroxybutane-1,2,3-tricarboxylate <=> (Z)-But-2-ene-1,2,3-tricarboxylate + H2O (R04425, EC 4.2.1.99). Catalysed by aconitate hydratase 2 / 2-methylisocitrate dehydratase: ACP86_01175.
Step 5: (2S,3R)-3-Hydroxybutane-1,2,3-tricarboxylate <=> Succinate. (2S,3R)-3-Hydroxybutane-1,2,3-tricarboxylate <=> Pyruvate + Succinate (R00409, EC 4.1.3.30). Catalysed by methylisocitrate lyase: prpB (ACP86_00165).
Step 6: Succinate => Fumarate. Quinone + Succinate <=> Hydroquinone + Fumarate (R02164, EC 1.3.5.1). Catalysed by succinate dehydrogenase flavoprotein subunit: sdhA (ACP86_18605); succinate dehydrogenase iron-sulfur subunit: sdhB (ACP86_18610).
Step 7: Fumarate => (S)-Malate. (S)-Malate <=> Fumarate + H2O (R01082, EC 4.2.1.2). Catalysed by fumarate hydratase, class I: ACP86_16570; fumarate hydratase, class II: aspA (ACP86_06250).
Step 8: (S)-Malate => Oxaloacetate. (S)-Malate + Quinone <=> Oxaloacetate + Hydroquinone (R00361, EC 1.1.5.4). Catalysed by malate dehydrogenase (quinone): ACP86_06195, ACP86_20810.

[Further reactions]
  Propenoyl-CoA <=> 3-Hydroxypropionyl-CoA. 3-Hydroxypropionyl-CoA <=> Propenoyl-CoA + H2O (R03045, EC 4.2.1.17). Catalysed by enoyl-CoA hydratase: ACP86_11285, ACP86_20295; 3-hydroxyacyl-CoA dehydrogenase / enoyl-CoA hydratase / 3-hydroxybutyryl-CoA epimerase: ACP86_17150; 3-hydroxyacyl-CoA dehydrogenase / enoyl-CoA hydratase / 3-hydroxybutyryl-CoA epimerase / enoyl-CoA isomerase: fadB (ACP86_18570).
  3-Oxopropanoate => Acetyl-CoA. 3-Oxopropanoate + CoA + NAD+ <=> Acetyl-CoA + CO2 + NADH + H+ (R00705, EC 1.2.1.18, 1.2.1.27). Catalysed by malonate-semialdehyde dehydrogenase (acetylating) / methylmalonate-semialdehyde dehydrogenase: ACP86_03520, ACP86_15625.
  3-Oxopropanoate => Acetyl-CoA. 3-Oxopropanoate + CoA + NADP+ <=> Acetyl-CoA + CO2 + NADPH + H+ (R00706, EC 1.2.1.18). Catalysed by malonate-semialdehyde dehydrogenase (acetylating) / methylmalonate-semialdehyde dehydrogenase: ACP86_03520, ACP86_15625.
  Propanoyl-CoA <=> Propionyladenylate. Propionyladenylate + CoA <=> AMP + Propanoyl-CoA (R00926, EC 6.2.1.1, 6.2.1.17). Catalysed by acetyl-CoA synthetase: ACP86_15695, ACP86_15170; propionyl-CoA synthetase: prpE (ACP86_00415).
  Propionyladenylate <=> Propanoate. ATP + Propanoate <=> Diphosphate + Propionyladenylate (R01354, EC 6.2.1.1, 6.2.1.17). Catalysed by acetyl-CoA synthetase: ACP86_15695, ACP86_15170; propionyl-CoA synthetase: prpE.
  Propanoyl phosphate <=> Propanoyl-CoA. Propanoyl-CoA + Orthophosphate <=> Propanoyl phosphate + CoA (R00921, EC 2.3.1.8). Catalysed by phosphate acetyltransferase: ACP86_18500.
  Thiamin diphosphate + 2-Oxobutanoate => 2-(alpha-Hydroxypropyl)thiamine diphosphate. 2-Oxobutanoate + Thiamin diphosphate <=> 2-(alpha-Hydroxypropyl)thiamine diphosphate + CO2 (R10996, EC 1.2.4.4). Catalysed by 2-oxoisovalerate dehydrogenase E1 component subunit alpha: ACP86_20805; 2-oxoisovalerate dehydrogenase E1 component subunit beta: ACP86_20800.
  2-(alpha-Hydroxypropyl)thiamine diphosphate + Enzyme N6-(lipoyl)lysine <=> Enzyme N6-(S-propyldihydrolipoyl)lysine + Thiamin diphosphate (R10997, EC 1.2.4.4). Catalysed by 2-oxoisovalerate dehydrogenase E1 component subunit alpha: ACP86_20805; 2-oxoisovalerate dehydrogenase E1 component subunit beta: ACP86_20800.
  Enzyme N6-(S-propyldihydrolipoyl)lysine => Enzyme N6-(dihydrolipoyl)lysine + Propanoyl-CoA. Propanoyl-CoA + Enzyme N6-(dihydrolipoyl)lysine <=> CoA + Enzyme N6-(S-propyldihydrolipoyl)lysine (R10998, EC 2.3.1.168). Catalysed by 2-oxoisovalerate dehydrogenase E2 component (dihydrolipoyl transacylase): ACP86_20795.
  Enzyme N6-(dihydrolipoyl)lysine => Enzyme N6-(lipoyl)lysine. Enzyme N6-(dihydrolipoyl)lysine + NAD+ <=> Enzyme N6-(lipoyl)lysine + NADH + H+ (R07618, EC 1.8.1.4). Catalysed by dihydrolipoyl dehydrogenase: ACP86_06810, ACP86_18625.
  Propanoate <=> Propanoyl phosphate. ATP + Propanoate <=> ADP + Propanoyl phosphate (R01353, EC 2.7.2.1). Catalysed by acetate kinase: ACP86_18505.
  Propenoyl-CoA => Propanoyl-CoA. Propanoyl-CoA + NADP+ <=> Propenoyl-CoA + NADPH + H+ (R00919, EC 1.3.1.-). Catalysed by acrylyl-CoA reductase (NADPH): ACP86_06335, ACP86_21370.
  beta-Alanine <=> 3-Oxopropanoate. beta-Alanine + 2-Oxoglutarate <=> 3-Oxopropanoate + L-Glutamate (R00908, EC 2.6.1.19). Catalysed by 4-aminobutyrate aminotransferase / (S)-3-amino-2-methylpropionate transaminase / 5-aminovalerate transaminase: ACP86_09135.
  Acetyl-CoA => Malonyl-CoA. ATP + Acetyl-CoA + HCO3- <=> ADP + Orthophosphate + Malonyl-CoA (R00742, EC 6.4.1.2). Catalysed by acetyl-CoA carboxylase, biotin carboxylase subunit: ACP86_06650; acetyl-CoA carboxylase carboxyl transferase subunit alpha: ACP86_17360; acetyl-CoA carboxylase carboxyl transferase subunit beta: ACP86_21510; acetyl-CoA carboxylase biotin carboxyl carrier protein: ACP86_06645.
  (S)-Methylmalonate semialdehyde => Propanoyl-CoA. (S)-Methylmalonate semialdehyde + CoA + NAD+ <=> Propanoyl-CoA + CO2 + NADH + H+ (R00935, EC 1.2.1.27). Catalysed by malonate-semialdehyde dehydrogenase (acetylating) / methylmalonate-semialdehyde dehydrogenase: ACP86_03520, ACP86_15625.
  Succinate <=> Succinyl-CoA. ATP + Succinate + CoA <=> ADP + Orthophosphate + Succinyl-CoA (R00405, EC 6.2.1.5). Catalysed by succinyl-CoA synthetase alpha subunit: ACP86_18635; succinyl-CoA synthetase beta subunit: sucC (ACP86_18630).
  Glycerone phosphate => Methylglyoxal. Glycerone phosphate <=> Methylglyoxal + Orthophosphate (R01016, EC 4.2.3.3). Catalysed by methylglyoxal synthase: ACP86_07775.
  Methylglyoxal => Hydroxyacetone. Methylglyoxal + NADPH + H+ <=> Hydroxyacetone + NADP+ (R02528, EC 1.1.1.-). Catalysed by NADP-dependent alcohol dehydrogenase: ACP86_20140.

[Compounds on the reference map, across all species]
Acetyl-CoA; Succinate; Thiamin diphosphate; Malonyl-CoA; Succinyl-CoA; beta-Alanine; Propanoyl-CoA; 2-Oxobutanoate; Glycerone phosphate; Propanoate; (S)-Lactate; 3-Oxopropanoate; (S)-Lactaldehyde; Propanal; Acrylic acid; Methylglyoxal; Propane-1,2-diol; (S)-Methylmalonyl-CoA; Propynoate; Lactoyl-CoA; Propenoyl-CoA; 3-Hydroxypropanoate; (R)-Methylmalonyl-CoA; Methylmalonate; 2-Methylcitrate; beta-Alanyl-CoA; Propanoyl phosphate; (Z)-But-2-ene-1,2,3-tricarboxylate; (2S,3R)-3-Hydroxybutane-1,2,3-tricarboxylate; Hydroxyacetone; 3-Hydroxypropionyl-CoA; Propane-1-ol; Propionyladenylate; 2-Hydroxybutanoic acid; 3-Oxopropionyl-CoA; (S)-Methylmalonate semialdehyde; Enzyme N6-(lipoyl)lysine; Enzyme N6-(dihydrolipoyl)lysine; 2-(alpha-Hydroxypropyl)thiamine diphosphate; Enzyme N6-(S-propyldihydrolipoyl)lysine; 2-Methyl-trans-aconitate

[Modules complete in this genome]
  Methylcitrate cycle (M00982)

[Related pathways]
  Glycolysis / Gluconeogenesis; Citrate cycle (TCA cycle); Glycine, serine and threonine metabolism; Cysteine and methionine metabolism; Valine, leucine and isoleucine degradation; beta-Alanine metabolism; Pyruvate metabolism; C5-Branched dibasic acid metabolism; Pantothenate and CoA biosynthesis
